One subsystem of AGORA2 Streptococcus agalactiae GB00219, a genome-scale metabolic model of Streptococcus agalactiae GB00219, version 2.01: 9 reactions and 7 genes.

- 2-trans,6-trans,10-trans-geranylgeranyl diphosphate(3-) + Isopentenyl diphosphate => all-trans-Pentaprenyl diphosphate + Diphosphate in the cytosol. geranylgeranyltranstransferase (EC 2.5.1.81), encoded by SAG0317_RS13985.
- Isopentenyl diphosphate + all-trans-Pentaprenyl diphosphate => all-trans-Hexaprenyl diphosphate + Diphosphate in the cytosol. trans-pentaprenyltranstransferase (EC 2.5.1.90), encoded by SAG0317_RS13985.
- all-trans-Hexaprenyl diphosphate + Isopentenyl diphosphate => all-trans-Heptaprenyl diphosphate + Diphosphate in the cytosol. trans-hexaprenyltranstransferase (EC 2.5.1.30), encoded by SAG0317_RS13985 and unknown gene.
- all-trans-Heptaprenyl diphosphate + Isopentenyl diphosphate => all-trans-Octaprenyl diphosphate + Diphosphate in the cytosol. all-trans-Heptaprenyltransferase (EC 2.5.1.90), no gene assigned.
- Dimethylallyl diphosphate + Leachianone G <=> Diphosphate + Sophoraflavanone G in the cytosol. dimethylallyl-diphosphate:leachianone-G 2-dimethylallyltransferase, encoded by SAG0317_RS19000.
- 2-C-methyl-D-erythritol 4-phosphate + CTP + H+ => 4-(cytidine 5-diphospho)-2-C-methyl-D-erythritol + Diphosphate in the cytosol. 2-C-methyl-D-erythritol 4-phosphate cytidylyltransferase (EC 2.7.7.60), encoded by WP_001865311.1 or SAG0317_RS19715.
- 4-(cytidine 5-diphospho)-2-C-methyl-D-erythritol + ATP => 2-phospho-4-(cytidine 5-diphospho)-2-C-methyl-D-erythritol + ADP + H+ in the cytosol. 4-(cytidine 5-diphospho)-2-C-methyl-D-erythritol kinase (EC 2.7.1.148), encoded by SAG0317_RS17685.
- Dimethylallyl diphosphate + Naringenin <=> Flavaprenin + Diphosphate in the cytosol. dimethylallyl-diphosphate:naringenin 8-dimethylallyltransferase, encoded by WP_000174553.1.
- H2O + O2 + Prenyl-L-cysteine => L-cysteine + Hydrogen peroxide + Prenal in the cytosol. S-prenyl-L-cysteine:oxygen oxidoreductase, encoded by WP_000438900.1.

Subsystem: Terpenoid backbone biosynthesis